One subsystem of iBsu1147_modify (tibbdc/ecBSU1), a genome-scale metabolic model of Bacillus subtilis subsp. subtilis str. 168: 19 reactions and 17 genes.
The model file names no subsystems; reactions are grouped by the subsystem or pathway that their identifiers have in BiGG, VMH, KEGG or MetaCyc, so a group may be only a fragment of its pathway.

1. Homoserine O-succinyltransferase (EC 2.3.1.46)
   L-Homoserine + Succinyl-CoA => CoA + O-Succinyl-L-homoserine  (cytosol)
   Genes: metAA

2. Cystathionine gamma-synthase (EC 2.5.1.48)
   H2O + O-Succinyl-L-homoserine => 2-Oxobutanoate + H+ + NH3 + Succinate  (cytosol)
   Genes: metI

3. Cystathionine gamma-synthase (EC 2.5.1.48)
   Cystathionine + H+ + Succinate <=> L-Cysteine + O-Succinyl-L-homoserine  (cytosol)
   Genes: metI

4. 2,3-diketo-5-methylthiopentyl-1-phosphate enolase, EC 3.1.3.77, 5.3.2.5
   H+ + 2-Hydroxy-3-keto-5-methylthiopentenyl-1-phosphate => 2,3-Diketo-5-methylthiopentyl-1-phosphate  (cytosol)
   Genes: mtnW

5. 2-hydroxy-3-keto-5-methylthiopentenyl-1-phosphate phosphatase, EC 3.1.3.77, 3.1.3.87
   H2O + 2-Hydroxy-3-keto-5-methylthiopentenyl-1-phosphate => 1,2-Dihydroxy-5-(methylthio)pent-1-en-3-one + H+ + Orthophosphate  (cytosol)
   Genes: mtnX

6. 1,2-dihydroxy-3-keto-5-methylthiopentene dioxygenase (EC 1.13.11.54)
   1,2-Dihydroxy-5-(methylthio)pent-1-en-3-one + Oxygen <=> CO + Formate + 3-(Methylthio)propionic acid  (cytosol)
   Genes: mtnD

7. 1,2-dihydroxy-3-keto-5-methylthiopentene dioxygenase (EC 1.13.11.54)
   1,2-Dihydroxy-5-(methylthio)pent-1-en-3-one + Oxygen => 4-Methylthio-2-oxobutanoic acid + Formate + H+  (cytosol)
   Genes: mtnD

8. Glutamine-dependent 2-keto-4-methylthiobutyrate transaminase, EC 2.6.1.5, 2.6.1.57
   4-Methylthio-2-oxobutanoic acid + L-Glutamate <=> 2-Oxoglutarate + L-Methionine  (cytosol)
   Genes: mtnE

9. S-adenosylmethionine synthetase (EC 2.5.1.6)
   ATP + H2O + L-Methionine => S-Adenosyl-L-methionine + Orthophosphate + Pyrophosphate  (cytosol)
   Genes: metK

10. Homocysteine S-methyltransferase (EC 2.1.1.10)
   S-Adenosyl-L-methionine + L-Homocysteine => S-Adenosyl-L-homocysteine + H+ + L-Methionine  (cytosol)
   Genes: ybgG

11. Adenosylhomocysteinase, EC 3.3.1.1
   S-Adenosyl-L-homocysteine + H2O <=> Adenosine + L-Homocysteine  (cytosol)

12. Methionine synthase II (cobalamin-independent), EC 2.1.1.13
   5-Methyltetrahydrofolate + L-Homocysteine <=> L-Methionine + Tetrahydrofolate  (cytosol)
   Genes: metE or (yxjH and yxjG)

13. Peptide methionine sulfoxide reductase MsrA (EC 1.8.4.11)
   H2O + L-Methionine + Oxidized thioredoxin <=> L-Methionine S-oxide + Reduced thioredoxin  (cytosol)
   Genes: msrA

14. Cystathionine beta-synthase (EC 4.2.1.22)
   L-Homocysteine + L-Serine <=> Cystathionine + H2O  (cytosol)
   Genes: mccA

15. Cystathionine gamma-lyase (EC 4.4.1.1)
   Cystathionine + H2O => 2-Oxobutanoate + L-Cysteine + NH3  (cytosol)
   Genes: mccB

16. Cystathionine beta-lyase (EC 4.4.1.8)
   Cystathionine + H2O => L-Homocysteine + NH3 + Pyruvate  (cytosol)
   Genes: metC

17. Autoinducer-2 production protein LuxS|S-ribosylhomocysteine lyase (EC 4.4.1.21)
   S-Ribosyl-L-homocysteine <=> (S)-4,5-dihydroxypentan-2,3-dione + L-Homocysteine  (cytosol)
   Genes: luxS

18. 5-methyltetrahydropteroyltriglutamate--homocysteine methyltransferase (EC 2.1.1.14)
   L-Homocysteine + 5-Methyltetrahydropteroyltri-L-glutamate => Tetrahydropteroyltri-L-glutamate + L-Methionine  (cytosol)
   Genes: metE

19. 5'-methylthioadenosine nucleosidase (EC 3.2.2.16)|S-adenosylhomocysteine nucleosidase (EC 3.2.2.9)
   S-Adenosyl-L-homocysteine + H2O <=> Adenine + S-Ribosyl-L-homocysteine  (cytosol)
   Genes: mtnN

Subsystem: Methionine Metabolism